# Sulfur metabolism - Vibrio vulnificus YJ016
KEGG pathway vvy00920
Organism: Vibrio vulnificus YJ016 (Prokaryotes > Bacteria > other Gammaproteobacteria > Vibrio)
Projected from a reference pathway through KEGG orthologs, so not all of it need apply to this organism.
Class: Metabolism > Energy metabolism

## Assimilatory sulfate reduction, sulfate => H2S (module M00176, complete in this genome)
(1) Sulfate <=> Adenylyl sulfate. ATP + Sulfate <=> Diphosphate + Adenylyl sulfate (R00529, EC 2.7.7.4). Catalysed by sulfate adenylyltransferase subunit 1: VV0412; sulfate adenylyltransferase subunit 2: VV0411.
(2) Adenylyl sulfate => 3'-Phosphoadenylyl sulfate. ATP + Adenylyl sulfate <=> ADP + 3'-Phosphoadenylyl sulfate (R00509, EC 2.7.1.25). Catalysed by adenylylsulfate kinase: VV0414.
(3) 3'-Phosphoadenylyl sulfate => Sulfite. Thioredoxin + 3'-Phosphoadenylyl sulfate <=> Thioredoxin disulfide + Sulfite + Adenosine 3',5'-bisphosphate (R02021, EC 1.8.4.8). Catalysed by phosphoadenosine phosphosulfate reductase: VV2965.
(4) Sulfite <=> Hydrogen sulfide. Hydrogen sulfide + 3 NADP+ + 3 H2O <=> Sulfite + 3 NADPH + 3 H+ (R00858, EC 1.8.1.2). Catalysed by sulfite reductase (NADPH) flavoprotein alpha-component: VV2967; sulfite reductase (NADPH) hemoprotein beta-component: VV2966.

## Cysteine biosynthesis, serine => cysteine (module M00021, complete in this genome)
(1) L-Serine => O-Acetyl-L-serine. L-Serine + Acetyl-CoA <=> O-Acetyl-L-serine + CoA (R00586, EC 2.3.1.30). Catalysed by serine O-acetyltransferase: VV3088.
(2) O-Acetyl-L-serine + Hydrogen sulfide => L-Cysteine. O-Acetyl-L-serine + Hydrogen sulfide <=> L-Cysteine + Acetate (R00897, EC 2.5.1.47). Catalysed by cysteine synthase: VV1133, VV0979.

## Further reactions
* Hydrogen sulfide => Sulfur. Hydrogen sulfide + 2 Ferricytochrome c <=> Sulfur + 2 Ferrocytochrome c + 2 H+ (R09499, EC 1.8.2.3). Catalysed by cytochrome subunit of sulfide dehydrogenase: VVA0641.
* 3'-Phosphoadenylyl sulfate => Adenylyl sulfate. 3'-Phosphoadenylyl sulfate + H2O <=> Adenylyl sulfate + Orthophosphate (R00508, EC 3.1.3.7). Catalysed by 3'(2'), 5'-bisphosphate nucleotidase: VV0225.
* O-Succinyl-L-homoserine + Hydrogen sulfide => Succinate + L-Homocysteine. O-Succinyl-L-homoserine + Hydrogen sulfide <=> L-Homocysteine + Succinate (R01288, EC 2.5.1.48). Catalysed by cystathionine gamma-synthase: VV3008.
* Thiosulfate => Sulfite. Thiosulfate + Cyanide ion <=> Sulfite + Thiocyanate (R01931, EC 2.8.1.1). Catalysed by thiosulfate/3-mercaptopyruvate sulfurtransferase: VVA1095; thiosulfate sulfurtransferase: VV0117.
* Tetrathionate => Thiosulfate. Tetrathionate + 2 e- <=> 2 Thiosulfate (R10150). Catalysed by tetrathionate reductase subunit A: VV2220; tetrathionate reductase subunit B: VV2222; tetrathionate reductase subunit C: VV2221.
* L-Homoserine => O-Succinyl-L-homoserine. Succinyl-CoA + L-Homoserine <=> CoA + O-Succinyl-L-homoserine (R01777, EC 2.3.1.46). Catalysed by homoserine O-succinyltransferase/O-acetyltransferase: VV1492.

## Modules complete in this genome
* Cysteine biosynthesis, serine => cysteine (M00021)
* Assimilatory sulfate reduction, sulfate => H2S (M00176)
